AGORA2 Enterococcus faecium VAN 327: Glyoxylate and dicarboxylate metabolism
Organism: Enterococcus faecium VAN 327
3 reactions and 2 genes.

1. lacaldehyde reductase (S-propane-1,2-diol forming) (LCARS), EC 1.1.1.77
   H+ + (S)-lactaldehyde + NADH <-> (S)-propane-1,2-diol + NAD+  (cytosol)
   Genes: WQ1_RS04540

2. tartronate semialdehyde reductase irreversible (TRSAR)
   2-Hydroxy-3-oxopropanoate + H+ + NADH -> D-glycerate + NAD+  (cytosol)
   Genes: WQ1_RS15605

3. tartronate semialdehyde reductase, NADP (TRSARry), EC 1.1.1.60
   2-Hydroxy-3-oxopropanoate + H+ + NADPH <-> D-glycerate + NADP+  (cytosol)
   Genes: WQ1_RS15605

Genes: WQ1_RS04540, WQ1_RS15605